pyrimidine deoxyribonucleotides dephosphorylation in an organism or community that the file does not name
Subsystem of C_symbiosum (DriesClose/Validation-PaRMMoSaHN), a genome-scale metabolic model of an organism or community that the file does not name. It holds 15 reactions and 2 genes.

1. NAD+ phosphohydrolase, EC 3.6.1.23, 3.6.1.9, 3.6.1.19
   H2O + NAD => 2 H+ + AMP + Nicotinamide ribonucleotide  (cytosol)
   Genes: NOEMGP_05320 or NOEMGP_09805

2. FAD nucleotidohydrolase, EC 3.6.1.23, 3.6.1.9, 3.6.1.19
   H2O + FAD => 2 H+ + AMP + FMN  (cytosol)
   Genes: NOEMGP_05320 or NOEMGP_09805

3. UDP-glucose glucophosphohydrolase, EC 3.6.1.23, 3.6.1.9, 3.6.1.19
   H2O + UDP-glucose => 2 H+ + UMP + Glucose-1-phosphate  (cytosol)
   Genes: NOEMGP_05320 or NOEMGP_09805

4. GTP diphosphohydrolase (diphosphate-forming), EC 3.6.1.23, 3.6.1.9, 3.6.1.19
   H2O + GTP => PPi + 2 H+ + GMP  (cytosol)
   Genes: NOEMGP_05320 or NOEMGP_09805

5. 3'-phosphoadenylyl-sulfate sulfohydrolase, EC 3.6.1.23, 3.6.1.9, 3.6.1.19
   H2O + 3-phosphoadenylylsulfate => 2 H+ + Adenosine 3-5-bisphosphate + Sulfate  (cytosol)
   Genes: NOEMGP_05320 or NOEMGP_09805

6. Uridine triphosphate pyrophosphohydrolase, EC 3.6.1.23, 3.6.1.9, 3.6.1.19
   H2O + UTP => PPi + 2 H+ + UMP  (cytosol)
   Genes: NOEMGP_05320 or NOEMGP_09805

7. Inosine 5'-triphosphate pyrophosphohydrolase, EC 3.6.1.23, 3.6.1.9, 3.6.1.19
   H2O + ITP => PPi + 2 H+ + IMP  (cytosol)
   Genes: NOEMGP_05320 or NOEMGP_09805

8. 2'-Deoxyguanosine 5'-triphosphate diphosphohydrolase, EC 3.6.1.23, 3.6.1.9, 3.6.1.19
   H2O + dGTP => PPi + 2 H+ + dGMP  (cytosol)
   Genes: NOEMGP_05320 or NOEMGP_09805

9. dUTP nucleotidohydrolase, EC 3.6.1.23, 3.6.1.9, 3.6.1.19
   H2O + dUTP => PPi + 2 H+ + dUMP  (cytosol)
   Genes: NOEMGP_05320 or NOEMGP_09805

10. XTP pyrophosphohydrolase, EC 3.6.1.23, 3.6.1.9, 3.6.1.19
   H2O + XTP => PPi + 2 H+ + XMP  (cytosol)
   Genes: NOEMGP_05320 or NOEMGP_09805

11. Deamino-NAD+ nucleotidohydrolase, EC 3.6.1.23, 3.6.1.9, 3.6.1.19
   H2O + Deamido-NAD => 2 H+ + AMP + Nicotinate ribonucleotide  (cytosol)
   Genes: NOEMGP_05320 or NOEMGP_09805

12. Dephospho-CoA nucleotidohydrolase, EC 3.6.1.23, 3.6.1.9, 3.6.1.19
   H2O + Dephospho-CoA => 2 H+ + AMP + Phosphopantetheine  (cytosol)
   Genes: NOEMGP_05320 or NOEMGP_09805

13. 2'-Deoxyinosine-5'-triphosphate pyrophosphohydrolase, EC 3.6.1.23, 3.6.1.9, 3.6.1.19
   H2O + dITP => PPi + 2 H+ + dIMP  (cytosol)
   Genes: NOEMGP_05320 or NOEMGP_09805

14. Dinucleotide nucleotidohydrolase, EC 3.6.1.23, 3.6.1.9, 3.6.1.19
   H2O + Dinucleotide => 2 Mononucleotide  (cytosol)
   Genes: NOEMGP_05320 or NOEMGP_09805

15. inosine triphosphate pyrophosphatase, EC 3.6.1.23, 3.6.1.9, 3.6.1.19
   H2O + 6-Thioinosine-5'-triphosphate => PPi + H+ + 6-Thioinosine 5'-monophosphate  (cytosol)
   Genes: NOEMGP_05320 or NOEMGP_09805

Genes: NOEMGP_05320, NOEMGP_09805